One subsystem of BT (mendessoares/MMinte), a genome-scale metabolic model of Bacteroides thetaiotaomicron VPI-5482: 9 reactions and 17 genes.
The model file names no subsystems; reactions are grouped by the subsystem or pathway that their identifiers have in BiGG, VMH, KEGG or MetaCyc, so a group may be only a fragment of its pathway.

- Chondroitin sulfate A (GalNAc4S-GlcA) proteoglycan + 2 H2O → 2 cspg_a_degr + cspg_ab_rest in the extracellular space. Chondroitin sulfate lyase ABC, CS_A, encoded by BT_3331 and BT_3332 and BT_3348.
- cspg_a_degr + H2O → acgalglcur + H+ + Sulfate in the extracellular space. chondro-4-sulfatase, encoded by (BT_0238 and BT_3095) or (BT_0238 and BT_3051) or (BT_0238 and BT_3177).
- acgalglcur + H2O → N-Acetyl-D-galactosamine + D-Glucuronate in the extracellular space. beta-glucuronidase/ chondroitinase, encoded by BT_3292 or BT_4151 or BT_3324 or BT_3350.
- Chondroitin sulfate B / dermatan sulfate (IdoA2S-GalNAc4S) proteoglycan + 2 H2O → cspg_a_degr + cspg_ab_rest + cspg_b_degr in the extracellular space. Chondroitin sulfate lyase ABC, CS_B, encoded by BT_3331 and BT_3332 and BT_3348.
- cspg_b_degr + H2O → acgalidour2s + H+ + Sulfate in the extracellular space. chondro-4-sulfatase, encoded by (BT_0238 and BT_3095) or (BT_0238 and BT_3051) or (BT_0238 and BT_3177).
- acgalidour2s + H2O → acgalidour + H+ + Sulfate in the extracellular space. Iduronate 2-sulfatase, encoded by (BT_0238 and BT_0756) or (BT_0238 and BT_2914).
- acgalidour + H2O → N-Acetyl-D-galactosamine + L-Iduronate in the extracellular space. L-iduronidase, no gene assigned.
- Chondroitin sulfate C (GalNAc6S-GlcA) proteoglycan + 2 H2O → 2 cspg_c_degr + cspg_c_rest in the extracellular space. Chondroitin sulfate lyase ABC, CS_C, encoded by BT_3331 and BT_3332 and BT_3348.
- cspg_c_degr + H2O → acgalglcur + H+ + Sulfate in the extracellular space. chondro-6-sulfatase, encoded by (BT_0238 and BT_1622) or (BT_3057 and BT_0238) or (BT_4656 and BT_0238) or (BT_3486 and BT_0238).

Subsystem: Chondroitin sulfate degradation